# Cardiolipin Biosynthesis CL(i-16:0/a-17:0/i-19:0/i-24:0) (PW375125)

Organism: Homo sapiens
Category: Metabolic

## Description
Cardiolipin (CL) is an important component of the inner mitochondrial membrane where it constitutes about 20% of the total lipid composition. It is essential for the optimal function of numerous enzymes that are involved in mitochondrial energy metabolism (Wikipedia). Cardiolipin biosynthesis occurs mainly in the mitochondria, but there also exists an alternative synthesis route for CDP-diacylglycerol that takes place in the endoplasmic reticulum. This second route may supplement this pathway. All membrane-localized enzymes are coloured dark green in the image. First, dihydroxyacetone phosphate (or glycerone phosphate) from glycolysis is used by the cytosolic enzyme glycerol-3-phosphate dehydrogenase [NAD(+)] to synthesize sn-glycerol 3-phosphate. Second, the mitochondrial outer membrane enzyme glycerol-3-phosphate acyltransferase esterifies an acyl-group to the sn-1 position of sn-glycerol 3-phosphate to form 1-acyl-sn-glycerol 3-phosphate (lysophosphatidic acid or LPA). Third, the enzyme 1-acyl-sn-glycerol-3-phosphate acyltransferase converts LPA into phosphatidic acid (PA or 1,2-diacyl-sn-glycerol 3-phosphate) by esterifying an acyl-group to the sn-2 position of the glycerol backbone. PA is then transferred to the inner mitochondrial membrane to continue cardiolipin synthesis. Fourth, magnesium-dependent phosphatidate cytidylyltransferase catalyzes the conversion of PA into CDP-diacylglycerol. Fifth, CDP-diacylglycerol--glycerol-3-phosphate 3-phosphatidyltransferase synthesizes phosphatidylglycerophosphate (PGP). Sixth, phosphatidylglycerophosphatase and protein-tyrosine phosphatase dephosphorylates PGP to form phosphatidylglycerol (PG). Last, cardiolipin synthase catalyzes the synthesis of cardiolipin by transferring a phosphatidyl group from a second CDP-diacylglycerol to PG. It requires a divalent metal cation cofactor.

## Proteins
Glycerol-3-phosphate dehydrogenase [NAD(+)], cytoplasmic (GPD1, P21695); 1-Acyl-sn-glycerol-3-phosphate acyltransferase epsilon (AGPAT5, Q9NUQ2); Phosphatidate cytidylyltransferase 2 (CDS2, O95674); CDP-diacylglycerol--glycerol-3-phosphate 3-phosphatidyltransferase, mitochondrial (PGS1, Q32NB8); Phosphatidylglycerophosphatase and protein-tyrosine phosphatase 1 (PTPMT1, Q8WUK0); Cardiolipin synthase (CRLS1, Q9UJA2); Glycerol-3-phosphate acyltransferase

## Genes in the diagram
GPAM

## Metabolites
Anteisoheptadecanoyl-CoA; CDP-DG(i-16:0/a-17:0); CDP-DG(i-19:0/i-24:0); Coenzyme A; Cytidine monophosphate; Cytidine triphosphate; Dihydroxyacetone phosphate; Glycerol 3-phosphate; Hydrogen Ion; Isohexadecanoyl-CoA; NAD; NADH; PG(16:0/16:0); Phosphate; Pyrophosphate; Water

## Reactions among these elements
1. Dihydroxyacetone phosphate + NADH => Glycerol 3-phosphate + NAD; catalyst: Glycerol-3-phosphate dehydrogenase [NAD(+)], cytoplasmic (GPD1)

## References
PMID 16678169, PMID 21173190, PMID 22409430, PMID 16460752